2702.512 (emmamglass/bacterialvaginosis_interactions): genome-scale metabolic model of Gardnerella vaginalis
File 2702.512.sbml in the GitHub repository emmamglass/bacterialvaginosis_interactions.

The model has 707 reactions, 747 metabolites and 366 genes. Metabolites by compartment: cytosol 680, extracellular 67.
The model file names no subsystems; reactions are grouped by the subsystem or pathway that their identifiers have in BiGG, VMH, KEGG or MetaCyc, so a group may be only a fragment of its pathway.

Subsystems (reactions, genes):
- Reactions with no subsystem: 88, 38
- Exchange and demand reactions: 68, 0
- Purine metabolism: 63, 52
- Transport: 61, 0
- Fatty acid biosynthesis: 34, 6
- Pyrimidine metabolism: 34, 33
- Cysteine and methionine metabolism: 18, 17
- Phenylalanine, tyrosine and tryptophan biosynthesis: 16, 14
- Glycolysis / Gluconeogenesis: 15, 21
- One carbon pool by folate: 14, 9
- Pentose phosphate pathway: 13, 17
- Arginine and proline metabolism: 13, 11
- Nicotinate and nicotinamide metabolism: 12, 11
- Glycine, serine and threonine metabolism: 11, 12
- Folate biosynthesis: 11, 8
- Alanine, aspartate and glutamate metabolism: 11, 15
- Starch and sucrose metabolism: 9, 14
- Pantothenate and CoA biosynthesis: 9, 6
- Terpenoid backbone biosynthesis: 9, 7
- Glycerophospholipid metabolism: 8, 7
- Porphyrin and chlorophyll metabolism: 8, 9
- Amino sugar and nucleotide sugar metabolism: 8, 6
- Peptidoglycan biosynthesis: 8, 6
- Thiamine metabolism: 7, 5
- Drug metabolism - other enzymes: 6, 5
- Phenylalanine metabolism: 6, 10
- Fructose and mannose metabolism: 5, 5
- Tyrosine metabolism: 5, 4
- Sphingolipid metabolism: 5, 2
- Galactose metabolism: 4, 6
- Lysine biosynthesis: 4, 7
- Selenocompound metabolism: 4, 11
- Riboflavin metabolism: 4, 3
- Valine, leucine and isoleucine degradation: 4, 3
- Pyruvate metabolism: 4, 4
- Glycerolipid metabolism: 4, 6
- Propanoate metabolism: 4, 4
- Vitamin B6 metabolism: 3, 2
- Valine, leucine and isoleucine biosynthesis: 3, 3
- Streptomycin biosynthesis: 3, 3
- Nitrogen metabolism: 3, 6
- Methane metabolism: 3, 3
- Carbon fixation in photosynthetic organisms: 3, 4
- Taurine and hypotaurine metabolism: 3, 2
- Cyanoamino acid metabolism: 3, 2
- D-Glutamine and D-glutamate metabolism: 3, 3
- Citrate cycle (TCA cycle): 3, 4
- Glyoxylate and dicarboxylate metabolism: 2, 3
- molybdenum cofactor biosynthesis: 2, 3
- Tryptophan metabolism: 2, 3
- Aminoacyl-tRNA biosynthesis: 2, 4
- D-Alanine metabolism: 2, 4
- Inositol phosphate metabolism: 2, 1
- Chloroalkane and chloroalkene degradation: 2, 3
- Biotin metabolism: 2, 2
- Butanoate metabolism: 2, 2
- Fatty Acid Degradation: 2, 2
- Naphthalene degradation: 2, 1
- Ubiquinone and other terpenoid-quinone biosynthesis: 2, 3
- Glutathione metabolism: 2, 1
- pyoverdine I biosynthesis: 2, 0
- fructoselysine and psicoselysine degradation: 2, 0
- archaetidylserine and archaetidylethanolamine biosynthesis: 2, 0
- Carotenoid biosynthesis: 2, 0
- hypotaurine degradation: 2, 0
- glycogen degradation I: 2, 0
- Ascorbate and aldarate metabolism: 1, 4
- Limonene and pinene degradation: 1, 1
- Caprolactam degradation: 1, 1
- glycerol degradation V: 1, 1
- N-Glycan biosynthesis: 1, 2
- Glycosphingolipid biosynthesis - ganglio series: 1, 1
- Chlorocyclohexane and chlorobenzene degradation: 1, 1
- Butirosin and neomycin biosynthesis: 1, 1
- Styrene degradation: 1, 2
- Aminobenzoate degradation: 1, 2
- Pentose and glucuronate interconversions: 1, 1
- Sulfur metabolism: 1, 1
- Biosynthesis of ansamycins: 1, 2
- Fatty acid elongation: 1, 1
- superpathway of seleno-compound metabolism: 1, 2
- Phenylpropanoid biosynthesis: 1, 2
- Synthesis and degradation of ketone bodies: 1, 1
- enterobacterial common antigen biosynthesis: 1, 1
- Histidine metabolism: 1, 1
- Steroid hormone biosynthesis: 1, 1
- cyanate degradation: 1, 1
- lactose degradation II: 1, 1
- ribose phosphorylation: 1, 1
- poly(ribitol phosphate) wall teichoic acid biosynthesis I (B. subtilis): 1, 0
- assimilatory sulfate reduction II: 1, 0
- superpathway of phospholipid biosynthesis I (bacteria): 1, 0
- superpathway of ergosterol biosynthesis I: 1, 0
- indole-3-acetate degradation: 1, 0
- L-methionine biosynthesis IV (archaea): 1, 0
- L-proline biosynthesis II (from arginine): 1, 0
- iron reduction and absorption: 1, 0
- hydrogen production I: 1, 0

Biomass reaction Biomass Reaction: 0.4 Protein biosynthesis + 0.15 RNA transcription + 0.05 DNA replication + 0.05 Lipid + 0.2 Cell Wall polymer + 0.2 Cofactor Pool + 20 H2O + 20 ATP => Biomass + 20 ADP + 20 Phosphate